Cardiolipin Biosynthesis CL(11:0/19:0/24:0/i-24:0) (SMP0185422)

Organism: Homo sapiens
Category: Metabolite Pathway / Metabolic

Description:
Cardiolipin (CL) is an important component of the inner mitochondrial membrane where it constitutes about 20% of the total lipid composition. It is essential for the optimal function of numerous enzymes that are involved in mitochondrial energy metabolism (Wikipedia). Cardiolipin biosynthesis occurs mainly in the mitochondria, but there also exists an alternative synthesis route for CDP-diacylglycerol that takes place in the endoplasmic reticulum. This second route may supplement this pathway. All membrane-localized enzymes are coloured dark green in the image. First, dihydroxyacetone phosphate (or glycerone phosphate) from glycolysis is used by the cytosolic enzyme glycerol-3-phosphate dehydrogenase [NAD(+)] to synthesize sn-glycerol 3-phosphate. Second, the mitochondrial outer membrane enzyme glycerol-3-phosphate acyltransferase esterifies an acyl-group to the sn-1 position of sn-glycerol 3-phosphate to form 1-acyl-sn-glycerol 3-phosphate (lysophosphatidic acid or LPA). Third, the enzyme 1-acyl-sn-glycerol-3-phosphate acyltransferase converts LPA into phosphatidic acid (PA or 1,2-diacyl-sn-glycerol 3-phosphate) by esterifying an acyl-group to the sn-2 position of the glycerol backbone. PA is then transferred to the inner mitochondrial membrane to continue cardiolipin synthesis. Fourth, magnesium-dependent phosphatidate cytidylyltransferase catalyzes the conversion of PA into CDP-diacylglycerol. Fifth, CDP-diacylglycerol--glycerol-3-phosphate 3-phosphatidyltransferase synthesizes phosphatidylglycerophosphate (PGP). Sixth, phosphatidylglycerophosphatase and protein-tyrosine phosphatase dephosphorylates PGP to form phosphatidylglycerol (PG). Last, cardiolipin synthase catalyzes the synthesis of cardiolipin by transferring a phosphatidyl group from a second CDP-diacylglycerol to PG. It requires a divalent metal cation cofactor.

Reactions among these elements:
1. Dihydroxyacetone phosphate + NADH => Glycerol 3-phosphate + NAD; catalyst: Glycerol-3-phosphate dehydrogenase [NAD(+)], cytoplasmic (GPD1)

Proteins:
Glycerol-3-phosphate dehydrogenase [NAD(+)], cytoplasmic (GPD1, P21695); 1-Acyl-sn-glycerol-3-phosphate acyltransferase epsilon (AGPAT5, Q9NUQ2); Phosphatidate cytidylyltransferase 2 (CDS2, O95674); CDP-diacylglycerol--glycerol-3-phosphate 3-phosphatidyltransferase, mitochondrial (PGS1, Q32NB8); Phosphatidylglycerophosphatase and protein-tyrosine phosphatase 1 (PTPMT1, Q8WUK0); Glycerol-3-phosphate acyltransferase

Genes in the diagram:
GPAM

Metabolites:
Coenzyme A; Cytidine monophosphate; Cytidine triphosphate; Dihydroxyacetone phosphate; Glycerol 3-phosphate; Hydrogen Ion; NAD; NADH; Nonadecanoyl-CoA; PG(16:0/16:0); Phosphate; Pyrophosphate; Undecanoyl-CoA; Water

References:
PMID 16678169, PMID 21173190, PMID 22409430, PMID 18238778, PMID 16460752, PMID 24549054, PMID 7772607, PMID 14702039, PMID 17974005